# Cardiolipin Biosynthesis CL(i-12:0/13:0/17:0/18:0) (SMP0227947)

Organism: Homo sapiens
Category: Metabolite Pathway / Metabolic

## Reactions among these elements
1. Dihydroxyacetone phosphate + NADH => Glycerol 3-phosphate + NAD; catalysed by Glycerol-3-phosphate dehydrogenase [NAD(+)], cytoplasmic (GPD1)
2. Isododecanoyl-CoA + Glycerol 3-phosphate => Coenzyme A + LysoPA(i-12:0/0:0); catalysed by Glycerol-3-phosphate acyltransferase (GPAM)

## Proteins
Glycerol-3-phosphate dehydrogenase [NAD(+)], cytoplasmic (GPD1, P21695); 1-Acyl-sn-glycerol-3-phosphate acyltransferase epsilon (AGPAT5, Q9NUQ2); Phosphatidate cytidylyltransferase 2 (CDS2, O95674); CDP-diacylglycerol--glycerol-3-phosphate 3-phosphatidyltransferase, mitochondrial (PGS1, Q32NB8); Phosphatidylglycerophosphatase and protein-tyrosine phosphatase 1 (PTPMT1, Q8WUK0); Cardiolipin synthase (CRLS1, Q9UJA2); Glycerol-3-phosphate acyltransferase

## Genes in the diagram
GPAM

## Metabolites
Coenzyme A; Cytidine monophosphate; Cytidine triphosphate; Dihydroxyacetone phosphate; Glycerol 3-phosphate; Hydrogen Ion; Isododecanoyl-CoA; LysoPA(i-12:0/0:0); NAD; NADH; PG(16:0/16:0); Phosphate; Pyrophosphate; Tridecanoyl-CoA; Water

## Description
Cardiolipin (CL) is an important component of the inner mitochondrial membrane where it constitutes about 20% of the total lipid composition. It is essential for the optimal function of numerous enzymes that are involved in mitochondrial energy metabolism (Wikipedia). Cardiolipin biosynthesis occurs mainly in the mitochondria, but there also exists an alternative synthesis route for CDP-diacylglycerol that takes place in the endoplasmic reticulum. This second route may supplement this pathway. All membrane-localized enzymes are coloured dark green in the image. First, dihydroxyacetone phosphate (or glycerone phosphate) from glycolysis is used by the cytosolic enzyme glycerol-3-phosphate dehydrogenase [NAD(+)] to synthesize sn-glycerol 3-phosphate. Second, the mitochondrial outer membrane enzyme glycerol-3-phosphate acyltransferase esterifies an acyl-group to the sn-1 position of sn-glycerol 3-phosphate to form 1-acyl-sn-glycerol 3-phosphate (lysophosphatidic acid or LPA). Third, the enzyme 1-acyl-sn-glycerol-3-phosphate acyltransferase converts LPA into phosphatidic acid (PA or 1,2-diacyl-sn-glycerol 3-phosphate) by esterifying an acyl-group to the sn-2 position of the glycerol backbone. PA is then transferred to the inner mitochondrial membrane to continue cardiolipin synthesis. Fourth, magnesium-dependent phosphatidate cytidylyltransferase catalyzes the conversion of PA into CDP-diacylglycerol. Fifth, CDP-diacylglycerol--glycerol-3-phosphate 3-phosphatidyltransferase synthesizes phosphatidylglycerophosphate (PGP). Sixth, phosphatidylglycerophosphatase and protein-tyrosine phosphatase dephosphorylates PGP to form phosphatidylglycerol (PG). Last, cardiolipin synthase catalyzes the synthesis of cardiolipin by transferring a phosphatidyl group from a second CDP-diacylglycerol to PG. It requires a divalent metal cation cofactor.

## References
PMID 16678169, PMID 21173190, PMID 22409430, PMID 16460752, PMID 24549054, PMID 7772607, PMID 14702039, PMID 17974005